One subsystem of Path2Models BMID000000140463, a genome-scale metabolic model of Ralstonia metallidurans (strain CH34 / ATCC 43123 / DSM 2839): 26 reactions and 59 genes.
The model assigns no subsystems; reactions are grouped by the KEGG pathway of their KEGG reaction, so a group may be only a fragment of its pathway. Arrows are two-way because the pipeline did not curate directions.

- (6S)-5,6,7,8-tetrahydrofolate + N-formylmethionyl-tRNA(fMet) <-> 10-formyltetrahydrofolate(2-) + Met-tRNA(Met) in the intracellular. 10-Formyltetrahydrofolate:L-methionyl-tRNA N-formyltransferase (EC 2.1.2.9), encoded by Rmet_3564 or Rmet_4591.
- H(+) + diphosphate(3-) + AMP + Met-tRNA(Met) <-> ATP + L-methionine zwitterion + tRNA(Met) in the intracellular. L-Methionine:tRNAMet ligase (AMP-forming) (EC 6.1.1.10), encoded by Rmet_2769 or MetaCyc_GJ5G_2957_MONOMER.
- H(+) + ATP + L-cysteine zwitterion + tRNA(Cys) <-> diphosphate(3-) + AMP + L-cysteinyl-tRNA(Cys) in the intracellular. L-Cysteine:tRNA(Cys) ligase (AMP-forming) (EC 6.1.1.16), encoded by Rmet_1085 or Rmet_1100 or MetaCyc_GJ5G_1130_MONOMER or MetaCyc_GJ5G_1147_MONOMER.
- ATP + L-glutamate + tRNA(Glu) <-> diphosphate(3-) + AMP + L-glutamyl-tRNA(Glu) in the intracellular. L-glutamate:tRNA(Glu) ligase (AMP-forming) (EC 6.1.1.17, 6.1.1.24), encoded by Rmet_2140 or MetaCyc_GJ5G_2271_MONOMER.
- H2O + ATP + L-glutamine zwitterion + L-glutamyl-tRNA(Glu) <-> 2 H(+) + ADP + L-glutamate + Gln-tRNA(Gln) + phosphate in the intracellular. Glu-tRNA(Gln):L-glutamine amido-ligase(ADP-forming) (EC 6.3.5.7), encoded by Rmet_0046 or Rmet_0049 or Rmet_0050 or Rmet_1770 or Rmet_1873 or Rmet_1927 or MetaCyc_GJ5G_47_MONOMER or MetaCyc_GJ5G_50_MONOMER or MetaCyc_GJ5G_51_MONOMER.
- H(+) + diphosphate(3-) + AMP + Gln-tRNA(Gln) <-> ATP + L-glutamine zwitterion + tRNA(Gln) in the intracellular. L-Glutamine:tRNA(Gln) ligase (AMP-forming) (EC 6.1.1.18), encoded by Rmet_0818 or MetaCyc_GJ5G_849_MONOMER.
- H2O + ATP + L-glutamine zwitterion + L-aspartyl-tRNA(Asn) <-> 2 H(+) + ADP + L-glutamate + Asn-tRNA(Asn) + phosphate in the intracellular. Asp-tRNA(Asn):L-glutamine amido-ligase (ADP-forming) (EC 6.3.5.6), encoded by Rmet_0046 or Rmet_0049 or Rmet_0050 or Rmet_1770 or Rmet_1873 or Rmet_1927.
- H(+) + diphosphate(3-) + AMP + Asn-tRNA(Asn) <-> L-asparagine zwitterion + ATP + tRNA(Asn) in the intracellular. L-Asparagine:tRNA(Asn) ligase (AMP-forming) (EC 6.1.1.22), no gene assigned.
- H(+) + ATP + tRNA(Gln) + L-glutamate <-> diphosphate(3-) + AMP + L-glutamyl-tRNA(Glu) in the intracellular. L-Glutamate:tRNA(Gln) ligase (AMP-forming) (EC 6.1.1.24), encoded by MetaCyc_GJ5G_2271_MONOMER.
- H(+) + diphosphate(3-) + AMP + L-isoleucyl-tRNA(Ile) <-> L-isoleucine zwitterion + ATP + tRNA(Ile) in the intracellular. L-Isoleucine:tRNA(Ile) ligase (AMP-forming) (EC 6.1.1.5), encoded by Rmet_2885 or MetaCyc_GJ5G_1133_MONOMER or MetaCyc_GJ5G_3081_MONOMER.
- H(+) + diphosphate(3-) + AMP + L-histidyl-tRNA(His) <-> L-histidine zwitterion + ATP + tRNA(His) in the intracellular. L-Histidine:tRNA(His) ligase (AMP-forming) (EC 6.1.1.21), encoded by Rmet_2105 or MetaCyc_GJ5G_2221_MONOMER or MetaCyc_GJ5G_2229_MONOMER.
- H(+) + diphosphate(3-) + AMP + L-phenylalanyl-tRNA(Phe) <-> ATP + tRNA(Phe) + L-phenylalanine in the intracellular. L-Phenylalanine:tRNA(Ala) ligase (AMP-forming) (EC 6.1.1.20), encoded by Rmet_1164 or Rmet_1165 or MetaCyc_GJ5G_1213_MONOMER or MetaCyc_GJ5G_1214_MONOMER.
- 2 H(+) + diphosphate(3-) + AMP + Arg-tRNA(Arg) <-> ATP + L-argininium(1+) + tRNA(Arg) in the intracellular. L-Arginine:tRNA(Arg) ligase (AMP-forming) (EC 6.1.1.19), encoded by Rmet_0096 or MetaCyc_GJ5G_98_MONOMER.
- H(+) + diphosphate(3-) + AMP + glycyl-tRNA(Gly) <-> glycine + ATP + tRNA(Gly) in the intracellular. glycine:tRNA(Gly) ligase (AMP-forming) (EC 6.1.1.14), encoded by Rmet_0446 or Rmet_0448 or MetaCyc_GJ5G_464_MONOMER or MetaCyc_GJ5G_466_MONOMER.
- ATP + L-aspartate(1-) + tRNA(Asp) <-> diphosphate(3-) + AMP + L-aspartyl-tRNA(Asn) in the intracellular. L-Aspartate:tRNA(Asp) ligase (AMP-forming) (EC 6.1.1.12, 6.1.1.23), encoded by Rmet_0378 or MetaCyc_GJ5G_390_MONOMER.
- H(+) + diphosphate(3-) + AMP + L-seryl-tRNA(Ser) <-> ATP + L-serine + tRNA(Ser) in the intracellular. L-Serine:tRNA(Ser) ligase (AMP-forming) (EC 6.1.1.11), encoded by Rmet_0695 or MetaCyc_GJ5G_720_MONOMER.
- H(+) + ATP + L-serine + tRNA(Sec) <-> diphosphate(3-) + AMP + L-seryl-tRNA(Sec) in the intracellular. L-serine:tRNASec ligase (AMP-forming) (EC 6.1.1.11), encoded by Rmet_0695 or MetaCyc_GJ5G_720_MONOMER.
- H(+) + diphosphate(3-) + AMP + L-valyl-tRNA(Val) <-> L-valine zwitterion + ATP + tRNA(Val) in the intracellular. L-Valine:tRNAVal ligase (AMP-forming) (EC 6.1.1.9), encoded by Rmet_2630 or MetaCyc_GJ5G_2805_MONOMER.
- H(+) + diphosphate(3-) + AMP + Ala-tRNA(Ala) <-> ATP + L-alanine zwitterion + tRNA(Ala) in the intracellular. L-Alanine:tRNA(Ala) ligase (AMP-forming) (EC 6.1.1.7), encoded by Rmet_0831 or MetaCyc_GJ5G_862_MONOMER or MetaCyc_GJ5G_2667_MONOMER.
- H(+) + ATP + L-lysinium(1+) + MNXM95609 <-> diphosphate(3-) + AMP + L-lysyl-tRNA(Lys) in the intracellular. L-Lysine:tRNALys ligase (AMP-forming) (EC 6.1.1.6), encoded by Rmet_1034 or MetaCyc_GJ5G_1077_MONOMER.
- H(+) + diphosphate(3-) + AMP + Leu-tRNA(Leu) <-> L-leucine zwitterion + ATP + tRNA(Leu) in the intracellular. L-Leucine:tRNA(Leu) ligase (AMP-forming) (EC 6.1.1.4), encoded by Rmet_2973 or MetaCyc_GJ5G_3174_MONOMER.
- H(+) + diphosphate(3-) + AMP + L-threonyl-tRNA(Thr) <-> L-threonine zwitterion + ATP + tRNA(Thr) in the intracellular. L-Threonine:tRNA(Thr) ligase (AMP-forming) (EC 6.1.1.3), encoded by Rmet_1160 or MetaCyc_GJ5G_1209_MONOMER.
- H(+) + diphosphate(3-) + AMP + L-tryptophyl-tRNA(Trp) <-> ATP + tRNA(Trp) + L-tryptophan zwitterion in the intracellular. L-Tryptophan -tRNA(Trp) ligase (AMP-forming) (EC 6.1.1.2), encoded by Rmet_0440 or MetaCyc_GJ5G_457_MONOMER.
- H(+) + diphosphate(3-) + AMP + L-tyrosyl-tRNA(Tyr) <-> ATP + L-tyrosine zwitterion + tRNA(Tyr) in the intracellular. L-Tyrosine:tRNA(Tyr) ligase (AMP-forming) (EC 6.1.1.1), encoded by Rmet_0417 or MetaCyc_GJ5G_433_MONOMER.
- H(+) + diphosphate(3-) + AMP + L-prolyl-tRNA(Pro) <-> L-proline + ATP + tRNA(Pro) in the intracellular. L-proline:tRNA(Pro) ligase (AMP-forming) (EC 6.1.1.15), encoded by Rmet_3100 or MetaCyc_GJ5G_5874_MONOMER or MetaCyc_GJ5G_3307_MONOMER.
- H(+) + phosphate + L-selenocysteinyl-tRNA(Sec) <-> selenophosphate + L-seryl-tRNA(Sec) in the intracellular. selenophosphate:L-seryl-tRNASec selenium transferase (EC 2.9.1.1), no gene assigned.

Genes: Rmet_3564, Rmet_4591, Rmet_2140, MetaCyc_GJ5G_2271_MONOMER, Rmet_2885, MetaCyc_GJ5G_1133_MONOMER, MetaCyc_GJ5G_3081_MONOMER, Rmet_2105, MetaCyc_GJ5G_2221_MONOMER, MetaCyc_GJ5G_2229_MONOMER, Rmet_1164, Rmet_1165, MetaCyc_GJ5G_1213_MONOMER, MetaCyc_GJ5G_1214_MONOMER, Rmet_0096, MetaCyc_GJ5G_98_MONOMER, Rmet_0818, MetaCyc_GJ5G_849_MONOMER, Rmet_1085, Rmet_1100, MetaCyc_GJ5G_1130_MONOMER, MetaCyc_GJ5G_1147_MONOMER, Rmet_0446, Rmet_0448, MetaCyc_GJ5G_464_MONOMER, MetaCyc_GJ5G_466_MONOMER, Rmet_0378, MetaCyc_GJ5G_390_MONOMER, Rmet_0695, MetaCyc_GJ5G_720_MONOMER, Rmet_2769, MetaCyc_GJ5G_2957_MONOMER, Rmet_2630, MetaCyc_GJ5G_2805_MONOMER, Rmet_0831, MetaCyc_GJ5G_862_MONOMER, MetaCyc_GJ5G_2667_MONOMER, Rmet_1034, MetaCyc_GJ5G_1077_MONOMER, Rmet_2973, MetaCyc_GJ5G_3174_MONOMER, Rmet_1160, MetaCyc_GJ5G_1209_MONOMER, Rmet_0440, MetaCyc_GJ5G_457_MONOMER, Rmet_0417, MetaCyc_GJ5G_433_MONOMER, Rmet_3100, MetaCyc_GJ5G_5874_MONOMER, MetaCyc_GJ5G_3307_MONOMER, Rmet_0046, Rmet_0049, Rmet_0050, Rmet_1770, Rmet_1873, Rmet_1927, MetaCyc_GJ5G_47_MONOMER, MetaCyc_GJ5G_50_MONOMER, MetaCyc_GJ5G_51_MONOMER

Subsystem: Aminoacyl-tRNA biosynthesis